One carbon pool by folate in Latilactobacillus sakei
Subsystem of Lactobacillus sakei strain J18 (Tjmoutinho/Lactobacillus), a genome-scale metabolic model of Latilactobacillus sakei. It holds 10 reactions and 7 genes.
The model file names no subsystems; reactions are grouped by the subsystem or pathway that their identifiers have in BiGG, VMH, KEGG or MetaCyc, so a group may be only a fragment of its pathway.

1. 5,10-methylenetetrahydrofolate:NADP+ oxidoreductase (rxn00907_c), EC 1.5.1.5
   NADP + 5-10-Methylenetetrahydrofolate <-> NADPH + 5-10-Methenyltetrahydrofolate  (cytosol)
   Genes: 1599__SBML_DOTaSBML_DOT__peg_._483 and 1599__SBML_DOTaSBML_DOT__peg_._483

2. 5,10-Methenyltetrahydrofolate 5-hydrolase(decyclizing) (rxn01211_c), EC 3.5.4.9
   H2O + 5-10-Methenyltetrahydrofolate <-> H+ + 10-Formyltetrahydrofolate  (cytosol)
   Genes: 1599__SBML_DOTaSBML_DOT__peg_._759 or (1599__SBML_DOTaSBML_DOT__peg_._483 and 1599__SBML_DOTaSBML_DOT__peg_._483)

3. Formate:tetrahydrofolate ligase (ADP-forming) (rxn00690_c), EC 6.3.4.3
   ATP + Formate + Tetrahydrofolate <-> ADP + Phosphate + 10-Formyltetrahydrofolate  (cytosol)
   Genes: 1599__SBML_DOTaSBML_DOT__peg_._759

4. rxn03005 (rxn03005_c), EC 2.1.2.2
   2 H+ + Tetrahydrofolate + N-Formyl-GAR <-> H2O + 5-10-Methenyltetrahydrofolate + GAR  (cytosol)
   Genes: 1599__SBML_DOTaSBML_DOT__peg_._470

5. S-Aminomethyldihydrolipoylprotein:(6S)-tetrahydrofolate aminomethyltransferase (ammonia-forming) (rxn01652_c), EC 2.1.2.10
   H2O + 5-10-Methenyltetrahydrofolate <-> H+ + 5-Formyltetrahydrofolate  (cytosol)
   Genes: 1599__SBML_DOTaSBML_DOT__peg_._470

6. 5-Formyltetrahydrofolate:L-glutamate N-formiminotransferase (rxn02283_c), EC 2.1.2.5
   L-Glutamate + 5-Formyltetrahydrofolate <-> H+ + Tetrahydrofolate + N-Formyl-L-glutamate  (cytosol)
   Genes: 1599__SBML_DOTaSBML_DOT__peg_._496

7. 5,6,7,8-Tetrahydrofolate:NADP+ oxidoreductase (rxn00686_c), EC 1.5.1.3
   NADP + Tetrahydrofolate <-> NADPH + H+ + Dihydrofolate  (cytosol)
   Genes: 1599__SBML_DOTaSBML_DOT__peg_._1483 or 1599__SBML_DOTaSBML_DOT__peg_._822

8. Dihydrofolate:NADP+ oxidoreductase (rxn01602_c), EC 1.5.1.3
   NADP + Dihydrofolate <-> NADPH + H+ + Folate  (cytosol)
   Genes: 1599__SBML_DOTaSBML_DOT__peg_._1483 or 1599__SBML_DOTaSBML_DOT__peg_._822

9. 5-Formyltetrahydrofolate cyclo-ligase (ADP-forming) (rxn01653_c), EC 6.3.3.2
   ATP + 5-Formyltetrahydrofolate -> ADP + Phosphate + 5-10-Methenyltetrahydrofolate  (cytosol)
   Genes: 1599__SBML_DOTaSBML_DOT__peg_._1138

10. 5-methyltetrahydrofolate:NAD+ oxidoreductase (rxn04954_c), EC 1.5.1.20
   NADH + H+ + 5-10-Methylenetetrahydrofolate -> NAD + 5-Methyltetrahydrofolate  (cytosol)